Helicobacter_pylori_26695_SEED_model (yw595/SEED): Reactions with no subsystem (part 3 of 3)
Organism: Helicobacter pylori 26695
468 reactions and 148 genes.

reaction | equation | compartment | EC | gene rule | PMID
UDP-N-acetyl-D-glucosamine 4-epimerase | UDP-N-acetylglucosamine ⇌ UDP-N-acetyl-D-galactosamine | cytosol | 5.1.3.7 | peg.356 | -
isohexadecanoyl-Diacylglycerol kinase | ATP + 1,2-Diisohexadecanoyl-sn-glycerol ⇌ ADP + 1,2-diisohexadecanoyl-sn-glycerol 3-phosphate | cytosol | 2.7.1.107 | peg.692 | -
isohexadecanoyl-phosphatidate cytidylyltransferase | CTP + 1,2-diisohexadecanoyl-sn-glycerol 3-phosphate ⇌ PPi + CDP-1,2-diisohexadecanoylglycerol | cytosol | 2.7.7.41 | peg.211 | -
DADNt2 | H+ [extracellular] + Deoxyadenosine [extracellular] ⇌ H+ [cytosol] + Deoxyadenosine [cytosol] | several | - | peg.1167 | -
NADH dehydrogenase (ubiquinone-8 & 3.5 protons) | NADH [cytosol] + 4.5 H+ [cytosol] + Ubiquinone-8 [cytosol] ⇌ NAD [cytosol] + 3.5 H+ [extracellular] + Ubiquinol-8 [cytosol] | several | 1.6.5.3 | peg.1248 and peg.1249 and peg.1250 and peg.1251 and peg.1252 and peg.1253 and peg.1254 and peg.1255 and peg.1256 and peg.1257 and peg.1258 and peg.1259 and peg.1260 and peg.1261 | -
Cytidine ion-coupled transport | H+ [extracellular] + Cytidine [extracellular] ⇌ H+ [cytosol] + Cytidine [cytosol] | several | - | peg.1167 | -
nark | Nitrite [cytosol] ⇌ Nitrite [extracellular] | several | - | peg.309 | -
deoxyguanosine transport in via proton symport | H+ [extracellular] + Deoxyguanosine [extracellular] ⇌ H+ [cytosol] + Deoxyguanosine [cytosol] | several | - | peg.1167 | -
Dipeptide transport via ABC system (ala-his) | H2O [cytosol] + ATP [cytosol] + Ala-His [extracellular] → ADP [cytosol] + Phosphate [cytosol] + H+ [cytosol] + Ala-His [cytosol] | several | 3.6.3.23, 3.A.1.5.- | (peg.1239 and peg.1240) or (peg.246 and peg.247) or (peg.294 and peg.295 and peg.296 and peg.297 and peg.298) | -
2-oxoglutarate transport in via proton symport | 2-Oxoglutarate [extracellular] + H+ [extracellular] ⇌ 2-Oxoglutarate [cytosol] + H+ [cytosol] | several | 2.A.1.6.- | peg.1078 | -
2-succinyl-5-enolpyruvyl-6-hydroxy-3-cyclohexene-1-carboxylate | 2-Oxoglutarate + H+ + Isochorismate → CO2 + 2-Succinyl-5-enolpyruvyl-6-hydroxy-3-cyclohexene-1-carboxylate | cytosol | 2.2.1.9 | GAPFILLING | -
2-succinyl-6-hydroxy-2,4-cyclohexadiene-1-carboxylate synthase | 2-Succinyl-5-enolpyruvyl-6-hydroxy-3-cyclohexene-1-carboxylate → Pyruvate + SHCHC | cytosol | 4.2.99.20 | GAPFILLING | -
O-succinylbenzoate-CoA synthase | SHCHC → H2O + Succinylbenzoate | cytosol | 4.2.1.- | GAPFILLING | -
O-Succinylbenzoate:CoA ligase (AMP-forming) | ATP + CoA + H+ + Succinylbenzoate → PPi + AMP + Succinylbenzoyl-CoA | cytosol | 6.2.1.26 | GAPFILLING | -
O-Succinylbenzoyl-CoA 1,4-dihydroxy-2-naphthoate-lyase | Succinylbenzoyl-CoA → CoA + 1-4-Dihydroxy-2-naphthoate | cytosol | 4.1.3.36 | GAPFILLING | -
1,4-dihydroxy-2-naphthoate octaprenyltransferase | H+ + 1-4-Dihydroxy-2-naphthoate + Farnesylfarnesylgeraniol → CO2 + PPi + 2-Demethylmenaquinol 8 | cytosol | 2.5.1.74 | INITIALGAPFILLING | -
anteisopentadecanoyl-lipoteichoic acid synthesis (n=24), linked, N-acetylglucosamine substituted | 24 UDP-N-acetylglucosamine + Anteisopentadecanoyllipoteichoic acid (n=24), linked, unsubstituted ⇌ 24 UDP + Anteisopentadecanoyllipoteichoic acid (n=24), linked, N-acetyl-D-glucosamine | cytosol | 2.7.8.- | peg.1567 | -
Dipeptide transport via ABC system (gly-glu) | H2O [cytosol] + ATP [cytosol] + gly-glu-L [extracellular] → ADP [cytosol] + Phosphate [cytosol] + H+ [cytosol] + gly-glu-L [cytosol] | several | - | (peg.1239 and peg.1240) or (peg.246 and peg.247) or (peg.294 and peg.295 and peg.296 and peg.297 and peg.298) | -
diacylglycerol kinase (n-C12:0) | ATP + 1,2-Diacyl-sn-glycerol didodecanoyl ⇌ ADP + 1,2-didodecanoyl-sn-glycerol 3-phosphate | cytosol | 2.7.1.107 | peg.692 | -
CDP-diacylglycerol synthetase (n-C12:0) | CTP + 1,2-didodecanoyl-sn-glycerol 3-phosphate ⇌ PPi + CDP-1,2-didodecanoylglycerol | cytosol | 2.7.7.41 | peg.211 | -
CDP-Diacylglycerol pyrophostatase (n-C12:0) | H2O + CDP-1,2-didodecanoylglycerol → CMP + 1,2-didodecanoyl-sn-glycerol 3-phosphate | cytosol | 3.6.1.26 | peg.862 | -
acetoacetate transport via proton symport | H+ [extracellular] + Acetoacetate [extracellular] ⇌ H+ [cytosol] + Acetoacetate [cytosol] | several | - | peg.685 | -
Gly-Leu ABC transporters | H2O [cytosol] + ATP [cytosol] + Gly-Leu [extracellular] → ADP [cytosol] + Phosphate [cytosol] + Gly-Leu [cytosol] | several | 3.A.1.5.- | (peg.1239 and peg.1240) or (peg.246 and peg.247) or (peg.294 and peg.295 and peg.296 and peg.297 and peg.298) | -
NAD kinase (dTTP) | NAD + TTP ⇌ NADP + dTDP | cytosol | 2.7.1.23 | peg.1381 | -
rhamnosyltransferase I (LPS core biosynthesis) | dTDP-rhamnose + kdo-phospho-heptosyl-phospho-heptosyl-heptosyl-kdo2-lipidA ⇌ dTDP + inner core oligosaccharide lipid A | cytosol | - | INITIALGAPFILLING | -
glucosyltransferase I (LPS core synthesis) | UDP-glucose + inner core oligosaccharide lipid A ⇌ UDP + glucosyl-inner core oligosaccharide lipid A | cytosol | 2.4.1.- | INITIALGAPFILLING | -
galactosyltransferase I (LPS core synthesis) | UDP-glucose + glucosyl-inner core oligosaccharide lipid A ⇌ UDP + galactosyl-glucosyl-inner core oligosaccharide lipid A | cytosol | 2.4.1.- | INITIALGAPFILLING | -
glucosyltransferase II (LPS core synthesis) | UDP-glucose + galactosyl-glucosyl-inner core oligosaccharide lipid A ⇌ UDP + glucosyl-galactosyl-glucosyl-inner core oligosaccharide lipid A | cytosol | 2.4.1.- | INITIALGAPFILLING | -
glucosyltransferase III (LPS core synthesis) | UDP-glucose + glucosyl-galactosyl-glucosyl-inner core oligosaccharide lipid A ⇌ UDP + glucosyl-glucosyl-galactosyl-glucosyl-inner core oligosaccharide lipid A | cytosol | 2.4.1.- | INITIALGAPFILLING | -
heptosyltransferase IV (LPS core synthesis) | ADP-L-glycero-D-manno-heptose + glucosyl-glucosyl-galactosyl-glucosyl-inner core oligosaccharide lipid A ⇌ ADP + core oligosaccharide lipid A | cytosol | 2.4.1.56 | INITIALGAPFILLING | -
butanoate transport in via proton symport | H+ [extracellular] + Butyrate [extracellular] ⇌ H+ [cytosol] + Butyrate [cytosol] | several | - | peg.685 | -
Acylamide aminohydrolase | H2O + Benzamide → NH3 + Benzoate | cytosol | 3.5.1.4 | peg.290 | -
molybdate transport via ABC system | H2O [cytosol] + ATP [cytosol] + Molybdate [extracellular] → ADP [cytosol] + Phosphate [cytosol] + H+ [cytosol] + Molybdate [cytosol] | several | 3.6.3.29, 3.A.1.8.- | peg.469 and peg.470 and peg.471 | -
isopentadecanoyl-Diacylglycerol kinase | ATP + 1,2-Diisopentadecanoyl-sn-glycerol ⇌ ADP + 1,2-diisopentadecanoyl-sn-glycerol 3-phosphate | cytosol | 2.7.1.107 | peg.692 | -
isopentadecanoyl-phosphatidate cytidylyltransferase | CTP + 1,2-diisopentadecanoyl-sn-glycerol 3-phosphate ⇌ PPi + CDP-1,2-diisopentadecanoylglycerol | cytosol | 2.7.7.41 | peg.211 | -
diacylglycerol kinase (n-C14:1) | ATP + 1,2-Diacyl-sn-glycerol ditetradec-7-enoyl ⇌ ADP + 1,2-ditetradec-7-enoyl-sn-glycerol 3-phosphate | cytosol | 2.7.1.107 | peg.692 | -
CDP-diacylglycerol synthetase (n-C14:1) | CTP + 1,2-ditetradec-7-enoyl-sn-glycerol 3-phosphate ⇌ PPi + CDP-1,2-ditetradec-7-enoylglycerol | cytosol | 2.7.7.41 | peg.211 | -
CDP-Diacylglycerol pyrophostatase (n-C14:1) | H2O + CDP-1,2-ditetradec-7-enoylglycerol → CMP + 1,2-ditetradec-7-enoyl-sn-glycerol 3-phosphate | cytosol | 3.6.1.26 | peg.862 | -
cobalt transport in/out via permease (no H+) | Co2+ [extracellular] → Co2+ [cytosol] | several | - | peg.1332 | -
anteisopentadecanoyl-Diacylglycerol kinase | ATP + 1,2-Dianteisopentadecanoyl-sn-glycerol ⇌ ADP + 1,2-dianteisopentadecanoyl-sn-glycerol 3-phosphate | cytosol | 2.7.1.107 | peg.692 | -
anteisopentadecanoyl-phosphatidate cytidylyltransferase | CTP + 1,2-dianteisopentadecanoyl-sn-glycerol 3-phosphate ⇌ PPi + CDP-1,2-dianteisopentadecanoylglycerol | cytosol | 2.7.7.41 | peg.211 | -
Dipeptide transport via ABC system (ala-asp) | H2O [cytosol] + ATP [cytosol] + ala-L-asp-L [extracellular] → ADP [cytosol] + Phosphate [cytosol] + H+ [cytosol] + ala-L-asp-L [cytosol] | several | 3.6.3.23, 3.A.1.5.- | (peg.1239 and peg.1240) or (peg.246 and peg.247) or (peg.294 and peg.295 and peg.296 and peg.297 and peg.298) | -
Uridine ion-coupled transport | H+ [extracellular] + Uridine [extracellular] ⇌ H+ [cytosol] + Uridine [cytosol] | several | - | peg.1167 | -
Acetamide amidohydrolase | H2O + Acetamide → NH3 + Acetate | cytosol | 3.5.1.4 | peg.290 | -
isohexadecanoyl-lipoteichoic acid synthesis (n=24), linked, N-acetylglucosamine substituted | 24 UDP-N-acetylglucosamine + Isohexadecanoyllipoteichoic acid (n=24), linked, unsubstituted ⇌ 24 UDP + Isohexadecanoyllipoteichoic acid (n=24), linked, N-acetyl-D-glucosamine | cytosol | 2.7.8.- | peg.1567 | -
ATP:nicotinamide-nucleotide adenylyltransferase | ATP + Nicotinamide ribonucleotide ⇌ NAD + PPi | cytosol | 2.7.7.18 | peg.1325 | -
stearoyl-lipoteichoic acid synthesis (n=24), linked, N-acetylglucosamine substituted | 24 UDP-N-acetylglucosamine + Stearoyllipoteichoic acid (n=24), linked, unsubstituted ⇌ 24 UDP + Stearoyllipoteichoic acid (n=24), linked, N-acetyl-D-glucosamine | cytosol | 2.7.8.- | peg.1567 | -
D-glucose transport in via proton symport | D-Glucose [extracellular] + H+ [extracellular] ⇌ D-Glucose [cytosol] + H+ [cytosol] | several | - | peg.1161 | -
isotetradecanoyl-Diacylglycerol kinase | ATP + 1,2-Diisotetradecanoyl-sn-glycerol ⇌ ADP + 1,2-diisotetradecanoyl-sn-glycerol 3-phosphate | cytosol | 2.7.1.107 | peg.692 | -
isotetradecanoyl-phosphatidate cytidylyltransferase | CTP + 1,2-diisotetradecanoyl-sn-glycerol 3-phosphate ⇌ PPi + CDP-1,2-diisotetradecanoylglycerol | cytosol | 2.7.7.41 | peg.211 | -
D-alanine transport in via proton symport | H+ [extracellular] + D-Alanine [extracellular] ⇌ H+ [cytosol] + D-Alanine [cytosol] | several | 2.A.3.1.- | peg.931 | -
D-AlanineD-Alanine ligase (ADP-forming) | ATP + 2 D-Alanine → ADP + Phosphate + H+ + Ala-Ala | cytosol | 6.3.2.4 | peg.730 | -
UDP-N-acetylmuramoyl-L-alanyl-D-glutamyl-meso-2,6- | ATP + Ala-Ala + UDP-N-acetylmuramoyl-L-alanyl-D-gamma-glutamyl-meso-2-6-diaminopimelate → ADP + Phosphate + H+ + UDP-N-acetylmuramoyl-L-alanyl-D-glutamyl-6-carboxy-L-lysyl-D-alanyl- D-alanine | cytosol | 6.3.2.15 | peg.732 | -
Dipeptide transport via ABC system (cgly) | H2O [cytosol] + ATP [cytosol] + Cys-Gly [extracellular] → ADP [cytosol] + Phosphate [cytosol] + H+ [cytosol] + Cys-Gly [cytosol] | several | 3.6.3.23, 3.A.1.5.- | (peg.1239 and peg.1240) or (peg.246 and peg.247) or (peg.294 and peg.295 and peg.296 and peg.297 and peg.298) | -
L-Proline-ABC transport | H2O [cytosol] + ATP [cytosol] + L-Proline [extracellular] → ADP [cytosol] + Phosphate [cytosol] + H+ [cytosol] + L-Proline [cytosol] | several | 3.6.3.22 | peg.810 | -
Gly-Phe ABC transporters | H2O [cytosol] + ATP [cytosol] + Gly-Phe [extracellular] → ADP [cytosol] + Phosphate [cytosol] + Gly-Phe [cytosol] | several | 3.A.1.5.- | (peg.1239 and peg.1240) or (peg.246 and peg.247) or (peg.294 and peg.295 and peg.296 and peg.297 and peg.298) | -
L-malate transport in via proton symport | H+ [extracellular] + L-Malate [extracellular] ⇌ H+ [cytosol] + L-Malate [cytosol] | several | 2.A.56.-.- | peg.716 | -
2',3'-Cyclic AMP 3'-nucleotidohydrolase | H2O + 2',3'-Cyclic AMP → 3'-AMP | cytosol | 3.1.4.16 | peg.102 | -
palmitoyl-lipoteichoic acid synthesis (n=24), linked, N-acetylglucosamine substituted | 24 UDP-N-acetylglucosamine + Palmitoyllipoteichoic acid (n=24), linked, unsubstituted ⇌ 24 UDP + Palmitoyllipoteichoic acid (n=24), linked, N-acetyl-D-glucosamine | cytosol | 2.7.8.- | peg.1567 | -
Urea transport via facilitate diffusion | Urea [extracellular] ⇌ Urea [cytosol] | several | - | peg.69 | -
myristoyl-lipoteichoic acid synthesis (n=24), linked, N-acetylglucosamine substituted | 24 UDP-N-acetylglucosamine + Myristoyllipoteichoic acid (n=24), linked, unsubstituted ⇌ 24 UDP + Myristoyllipoteichoic acid (n=24), linked, N-acetyl-D-glucosamine | cytosol | 2.7.8.- | peg.1567 | -
Thymidine ion-coupled transport | H+ [extracellular] + Thymidine [extracellular] ⇌ H+ [cytosol] + Thymidine [cytosol] | several | - | peg.1167 | -
diacylglycerol kinase (n-C18:1) | ATP + 1,2-Diacyl-sn-glycerol dioctadec-11-enoyl ⇌ ADP + 1,2-dioctadec-11-enoyl-sn-glycerol 3-phosphate | cytosol | 2.7.1.107 | peg.692 | -
CDP-diacylglycerol synthetase (n-C18:1) | CTP + 1,2-dioctadec-11-enoyl-sn-glycerol 3-phosphate ⇌ PPi + CDP-1,2-dioctadec-11-enoylglycerol | cytosol | 2.7.7.41 | peg.211 | -
CDP-Diacylglycerol pyrophostatase (n-C18:1) | H2O + CDP-1,2-dioctadec-11-enoylglycerol → CMP + 1,2-dioctadec-11-enoyl-sn-glycerol 3-phosphate | cytosol | 3.6.1.26 | peg.862 | -
(S)-Dihydroorotate:oxygen oxidoreductase | O2 + S-Dihydroorotate → H2O2 + Orotate | cytosol | 1.3.3.1 | peg.998 | -
anteisoheptadecanoyl-lipoteichoic acid synthesis (n=24), linked, N-acetylglucosamine substituted | 24 UDP-N-acetylglucosamine + Anteisoheptadecanoyllipoteichoic acid (n=24), linked, unsubstituted ⇌ 24 UDP + Anteisoheptadecanoyllipoteichoic acid (n=24), linked, N-acetyl-D-glucosamine | cytosol | 2.7.8.- | peg.1567 | -
trans,trans-Farnesyl-diphosphate:isopentenyl-diphosphate | Isopentenyldiphosphate + Farnesyldiphosphate → PPi + Geranylgeranyl diphosphate | cytosol | 2.5.1.29 | peg.918 | -
GGTT | Isopentenyldiphosphate + Geranylgeranyl diphosphate → PPi + pendp | cytosol | 2.5.1.81 | peg.918 | -
PPTT | Isopentenyldiphosphate + pendp → PPi + all-trans-Hexaprenyl diphosphate | cytosol | 2.5.1.33 | peg.918 | -
trans-hexaprenyltranstransferase | Isopentenyldiphosphate + all-trans-Hexaprenyl diphosphate → PPi + all-trans-Heptaprenyl diphosphate | cytosol | 2.5.1.30 | peg.918 | -
rxn12008 | Isopentenyldiphosphate + all-trans-Heptaprenyl diphosphate → PPi + Farnesylfarnesylgeraniol | cytosol | 2.5.1.- | peg.918 | -
Dipeptide transport via ABC system (ala-thr) | H2O [cytosol] + ATP [cytosol] + ala-L-Thr-L [extracellular] → ADP [cytosol] + Phosphate [cytosol] + H+ [cytosol] + ala-L-Thr-L [cytosol] | several | 3.A.1.5.- | (peg.1239 and peg.1240) or (peg.246 and peg.247) or (peg.294 and peg.295 and peg.296 and peg.297 and peg.298) | -
Potassium uptake | K+ [extracellular] ⇌ K+ [cytosol] | several | 1.A.1.-.- | peg.411 | -
adenylate kinase (Inorganic triphosphate) | AMP + H+ + Triphosphate ⇌ ADP + PPi | cytosol | 2.7.4.3 | peg.611 | -
Carbonic acid hydro-lyase | H+ + H2CO3 ⇌ H2O + CO2 | cytosol | 4.2.1.1 | peg.4 | -
D-Methionine-ABC transport | H2O [cytosol] + ATP [cytosol] + D-Methionine [extracellular] → ADP [cytosol] + Phosphate [cytosol] + H+ [cytosol] + D-Methionine [cytosol] | several | 7.4.2.j | peg.1550 and peg.1562 and peg.1563 | -
5'-nucleotidase (dUMP) | H2O + dUMP → Phosphate + H+ + Deoxyuridine | cytosol | 3.1.3.5 | peg.919 | -
Dipeptide transport via ABC system (ala-glu) | H2O [cytosol] + ATP [cytosol] + ala-L-glu-L [extracellular] → ADP [cytosol] + Phosphate [cytosol] + H+ [cytosol] + ala-L-glu-L [cytosol] | several | 3.A.1.5.- | (peg.1239 and peg.1240) or (peg.246 and peg.247) or (peg.294 and peg.295 and peg.296 and peg.297 and peg.298) | -
diacylglycerol kinase (n-C16:1) | ATP + 1,2-Diacyl-sn-glycerol dihexadec-9-enoyl ⇌ ADP + 1,2-dihexadec-9-enoyl-sn-glycerol 3-phosphate | cytosol | 2.7.1.107 | peg.692 | -
CDP-diacylglycerol synthetase (n-C16:1) | CTP + 1,2-dihexadec-9-enoyl-sn-glycerol 3-phosphate ⇌ PPi + CDP-1,2-dihexadec-9-enoylglycerol | cytosol | 2.7.7.41 | peg.211 | -
CDP-Diacylglycerol pyrophostatase (n-C16:1) | H2O + CDP-1,2-dihexadec-9-enoylglycerol → CMP + 1,2-dihexadec-9-enoyl-sn-glycerol 3-phosphate | cytosol | 3.6.1.26 | peg.862 | -
Dipeptide transport via ABC system (gly-gln) | H2O [cytosol] + ATP [cytosol] + Gly-Gln [extracellular] → ADP [cytosol] + Phosphate [cytosol] + H+ [cytosol] + Gly-Gln [cytosol] | several | 3.6.3.23, 3.A.1.5.- | (peg.1239 and peg.1240) or (peg.246 and peg.247) or (peg.294 and peg.295 and peg.296 and peg.297 and peg.298) | -
Dipeptide transport via ABC system (gly-pro-L) | H2O [cytosol] + ATP [cytosol] + gly-pro-L [extracellular] → ADP [cytosol] + Phosphate [cytosol] + H+ [cytosol] + gly-pro-L [cytosol] | several | 3.A.1.5.- | (peg.1239 and peg.1240) or (peg.246 and peg.247) or (peg.294 and peg.295 and peg.296 and peg.297 and peg.298) | -
aminopeptidase | H2O + gly-pro-L → Glycine + H+ + L-Proline | cytosol | - | (peg.1287) or (peg.563) | -
L-Methionine ABC transport | H2O [cytosol] + ATP [cytosol] + L-Methionine [extracellular] → ADP [cytosol] + Phosphate [cytosol] + L-Methionine [cytosol] + H+ [cytosol] | several | 3.6.3.22 | peg.1550 and peg.1562 and peg.1563 | -
Branched chain amino acid:H+ symporter (Isoleucine) | H+ [extracellular] + L-Isoleucine [extracellular] ⇌ H+ [cytosol] + L-Isoleucine [cytosol] | several | - | peg.1318 | -
isotetradecanoyl-lipoteichoic acid synthesis (n=24), linked, N-acetylglucosamine substituted | 24 UDP-N-acetylglucosamine + Isotetradecanoyllipoteichoic acid (n=24), linked, unsubstituted ⇌ 24 UDP + Isotetradecanoyllipoteichoic acid (n=24), linked, N-acetyl-D-glucosamine | cytosol | 2.7.8.- | peg.1567 | -
Dipeptide transport via ABC system (gly-asn) | H2O [cytosol] + ATP [cytosol] + gly-asn-L [extracellular] → ADP [cytosol] + Phosphate [cytosol] + H+ [cytosol] + gly-asn-L [cytosol] | several | 3.A.1.5.- | (peg.1239 and peg.1240) or (peg.246 and peg.247) or (peg.294 and peg.295 and peg.296 and peg.297 and peg.298) | -
Pyrophosphate phosphohydrolase | H2O + PPi → 2 Phosphate + 2 H+ | cytosol | 3.6.1.1 | peg.612 | -
isopentadecanoyl-lipoteichoic acid synthesis (n=24), linked, N-acetylglucosamine substituted | 24 UDP-N-acetylglucosamine + Isopentadecanoyllipoteichoic acid (n=24), linked, unsubstituted ⇌ 24 UDP + Isopentadecanoyllipoteichoic acid (n=24), linked, N-acetyl-D-glucosamine | cytosol | 2.7.8.- | peg.1567 | -
diacylglycerol kinase (n-C14:0) | ATP + 1,2-Diacyl-sn-glycerol ditetradecanoyl ⇌ ADP + 1,2-ditetradecanoyl-sn-glycerol 3-phosphate | cytosol | 2.7.1.107 | peg.692 | -
CDP-diacylglycerol synthetase (n-C14:0) | CTP + 1,2-ditetradecanoyl-sn-glycerol 3-phosphate ⇌ PPi + CDP-1,2-ditetradecanoylglycerol | cytosol | 2.7.7.41 | peg.211 | -
CDP-Diacylglycerol pyrophostatase (n-C14:0) | H2O + CDP-1,2-ditetradecanoylglycerol → CMP + 1,2-ditetradecanoyl-sn-glycerol 3-phosphate | cytosol | 3.6.1.26 | peg.862 | -
PIt6 | Phosphate [cytosol] + H+ [cytosol] → Phosphate [extracellular] + H+ [extracellular] | several | 2.A.20.-.- | peg.1478 | -
Phosphoenolpyruvate:UDP-N-acetyl-D-glucosamine | UDP-N-acetylglucosamine + Phosphoenolpyruvate ⇌ Phosphate + H+ + UDP-N-acetylglucosamine enolpyruvate | cytosol | 2.5.1.7 | peg.640 | -
UDP-N-acetylmuramate:NADP+ oxidoreductase | NADPH + H+ + UDP-N-acetylglucosamine enolpyruvate → NADP + UDP-MurNAc | cytosol | 1.1.1.158, 1.3.1.98 | peg.1405 | -
Dipeptide transport via ABC system (ala-gln) | H2O [cytosol] + ATP [cytosol] + Ala-Gln [extracellular] → ADP [cytosol] + Phosphate [cytosol] + H+ [cytosol] + Ala-Gln [cytosol] | several | 3.6.3.23, 3.A.1.5.- | (peg.1239 and peg.1240) or (peg.246 and peg.247) or (peg.294 and peg.295 and peg.296 and peg.297 and peg.298) | -
dihydoorotic acid dehydrogenase (quinone8) | S-Dihydroorotate + Ubiquinone-8 → Orotate + Ubiquinol-8 | cytosol | 1.3.3.1, 1.3.5.2 | peg.998 | -
L-valine transport in via proton symport | H+ [extracellular] + L-Valine [extracellular] ⇌ H+ [cytosol] + L-Valine [cytosol] | several | - | peg.1318 | -
AMID5 | H2O + Acrylamide → NH3 + Acrylate | cytosol | 3.5.1.4 | peg.290 | -
Deoxycytidine ion-coupled transport | H+ [extracellular] + Deoxycytidine [extracellular] ⇌ H+ [cytosol] + Deoxycytidine [cytosol] | several | - | peg.1167 | -
ATP phosphohydrolase (protein-secreting) | H2O + ATP → ADP + Phosphate + H+ | cytosol | 3.6.1.3 | none (spontaneous) | -
2-Oxo-4-methyl-3-carboxypentanoate decarboxylation | H+ + 2-isopropyl-3-oxosuccinate → CO2 + 4MOP | cytosol | - | none (spontaneous) | -
4-Methyl-2-oxopentanoate:NAD+ oxidoreductase | NAD + CoA + 4MOP ⇌ NADH + CO2 + Isovaleryl-CoA | cytosol | 1.2.1.25 | GAPFILLING | -
rxn04132 | H2O + 5-Hydroxyisourate → CO2 + (R)-Allantoin | cytosol | - | none (spontaneous) | -
rxn04133 | H2O + 5-Hydroxyisourate → CO2 + Allantoin | cytosol | - | none (spontaneous) | -
H2Ot5 | H2O [cytosol] → H2O [extracellular] | several | - | none (spontaneous) | -
CO2 transport via diffusion | CO2 [extracellular] ⇌ CO2 [cytosol] | several | - | none (spontaneous) | -
O2 transport via diffusion | O2 [extracellular] ⇌ O2 [cytosol] | several | - | none (spontaneous) | -
L-glutamate 5-semialdehyde dehydratase (spontaneous) | L-Glutamate5-semialdehyde → H2O + H+ + 1-Pyrroline-5-carboxylate | cytosol | - | none (spontaneous) | -
rxn05116 | H+ + 2-Amino-3-oxo-4-phosphonooxybutyrate → CO2 + 3-Amino-2-oxopropyl phosphate | cytosol | - | none (spontaneous) | -
rxn03012 | L-2-Amino-6-oxopimelate → H2O + H+ + tetrahydrodipicolinate | cytosol | 3.5.99.- | none (spontaneous) | -
carbamate hydro-lyase | 2 H+ + Carbamate ⇌ CO2 + NH3 | cytosol | 4.2.1.104 | none (spontaneous) | -
L-2-amino-3-oxobutanoate decarboxylation (spontaneous) | H+ + L-2-Amino-acetoacetate → CO2 + Aminoacetone | cytosol | - | none (spontaneous) | -
rxn04457 | H+ + 5-Hydroxy-2-oxo-4-ureido-2,5-dihydro-1H-imidazole-5-carboxylate → CO2 + (R)-Allantoin | cytosol | - | none (spontaneous) | -
rxn04456 | H+ + 5-Hydroxy-2-oxo-4-ureido-2,5-dihydro-1H-imidazole-5-carboxylate → CO2 + Allantoin | cytosol | 4.1.1.- | none (spontaneous) | -
2-Aminoadipate 6-semialdehyde | 2-Aminoadipate 6-semialdehyde → H2O + H+ + delta1-Piperideine-6-L-carboxylate | cytosol | 1.4.1.18 | none (spontaneous) | -
6-Amino-2-oxohexanoate cyclation | 2-Oxo-6-aminocaproate → H2O + H+ + delta1-Piperideine-2-carboxylate | cytosol | - | none (spontaneous) | -
chlorideion transport out via diffusion | Cl- [extracellular] ⇌ Cl- [cytosol] | several | - | UNIVERSAL | -
magnesium transport via ABC system | H2O [cytosol] + ATP [cytosol] + Mg_Mg [extracellular] → ADP [cytosol] + Phosphate [cytosol] + H+ [cytosol] + Mg_Mg [cytosol] | several | 3.6.3.2, 7.2.2.m | UNIVERSAL | -
Fe3+-ABC transport | H2O [cytosol] + ATP [cytosol] + fe3 [extracellular] → ADP [cytosol] + Phosphate [cytosol] + H+ [cytosol] + fe3 [cytosol] | several | 3.6.3.30, 7.2.2.e | UNIVERSAL | -
UDP-2,3-bis(3-hydroxytetradecanoyl)glucosamine diphosphatase | H2O + UDP-2,3-bis(3-hydroxytetradecanoyl)glucosamine → UMP + Lipid X | cytosol | 3.6.1.- | INITIALGAPFILLING | -
dTDP-6-deoxy-L-mannose:NADP+ 4-oxidoreductase | NADP + dTDP-rhamnose ⇌ NADPH + H+ + dTDP-4-oxo-L-rhamnose | cytosol | 1.1.1.133 | INITIALGAPFILLING | -
dTDP-4-dehydro-6-deoxy-D-glucose 3,5-epimerase | dTDP-4-oxo-6-deoxy-D-glucose ⇌ dTDP-4-oxo-L-rhamnose | cytosol | 5.1.3.13 | INITIALGAPFILLING | -
Endotoxin Synthesis (myristoyl transferase) | Lauroyl-KDO2-lipid IV(A) + Myristoyl-ACP → kdo2-lipid a + ACP | cytosol | 2.3.1.- | INITIALGAPFILLING | -
heptosyltransferase I (LPS core synthesis) | kdo2-lipid a + ADP-L-glycero-D-manno-heptose ⇌ ADP + heptosyl-kdo2-lipidA | cytosol | 2.4.1.- | peg.275 | -
heptosyltransferase II (LPS core synthesis) | ADP-L-glycero-D-manno-heptose + heptosyl-kdo2-lipidA ⇌ ADP + heptosyl-heptosyl-kdo2-lipidA | cytosol | 2.4.1.- | (peg.1178) or (peg.1272) | -
LPS heptose kinase I (LPS core synthesis) | ATP + heptosyl-heptosyl-kdo2-lipidA ⇌ ADP + phospho-heptosyl-heptosyl-kdo2-lipidA | cytosol | 2.7.-.- | INITIALGAPFILLING | -
heptosyltransferase III (LPS core synthesis) | ADP-L-glycero-D-manno-heptose + phospho-heptosyl-heptosyl-kdo2-lipidA ⇌ ADP + heptosyl-phospho-heptosyl-heptosyl-kdo2-lipidA | cytosol | 2.4.1.- | INITIALGAPFILLING | -
LPS heptose kinase II (LPS core synthesis) | ATP + heptosyl-phospho-heptosyl-heptosyl-kdo2-lipidA ⇌ ADP + phospho-heptosyl-phospho-heptosyl-heptosyl-kdo2-lipidA | cytosol | - | INITIALGAPFILLING | -
3-deoxy-D-manno-octulosonic acid transferase III (LPS core biosynthesis) | CMP-KDO + phospho-heptosyl-phospho-heptosyl-heptosyl-kdo2-lipidA ⇌ CMP + kdo-phospho-heptosyl-phospho-heptosyl-heptosyl-kdo2-lipidA | cytosol | - | INITIALGAPFILLING | -
S-Adenosyl-L-methionine carboxy-lyase | S-Adenosyl-L-methionine + H+ → CO2 + S-Adenosylmethioninamine | cytosol | 4.1.1.50 | GAPFILLING | -
Cytidine-5'-monophosphate phosphohydrolase | H2O + CMP → Phosphate + H+ + Cytidine | cytosol | 3.1.3.5 | GAPFILLING | -
alpha-D-Glucose 1-phosphate 1,6-phosphomutase | Glucose-1-phosphate ⇌ D-glucose-6-phosphate | cytosol | 5.4.2.5 | peg.1263 | -
alpha-D-Glucose 6-phosphate ketol-isomerase | D-glucose-6-phosphate ⇌ beta-D-Glucose 6-phosphate | cytosol | 5.1.3.15 | peg.1153 | -
5-methyltetrahydrofolate:NADP+ oxidoreductase | NADP + 5-Methyltetrahydrofolate ⇌ NADPH + H+ + 5-10-Methylenetetrahydrofolate | cytosol | 1.5.1.20 | GAPFILLING | -
5,10-Methylenetetrahydrofolate:dUMP C-methyltransferase | 5-10-Methylenetetrahydrofolate + dUMP → dTMP + Dihydrofolate | cytosol | 2.1.1.45 | GAPFILLING | -
chorismate pyruvate-lyase (4-hydroxybenzoate-forming) | Chorismate → Pyruvate + 4-Hydroxybenzoate | cytosol | 4.1.3.40 | GAPFILLING | -
Prephenate hydro-lyase (decarboxylating) | H+ + Prephenate → H2O + CO2 + Phenylpyruvate | cytosol | 4.2.1.91 | GAPFILLING | -
Methylthioadenosine methylthioribohydrolase | H2O + 5-Methylthioadenosine ⇌ Adenine + 5-Methylthio-D-ribose | cytosol | 3.2.2.9 | GAPFILLING | -
5-Methylthio-D-ribose transport in/out via proton symport | H+ [extracellular] + 5-Methylthio-D-ribose [extracellular] ⇌ H+ [cytosol] + 5-Methylthio-D-ribose [cytosol] | several | - | GAPFILLING | -
D-Arabinose-5-phosphate ketol-isomerase | D-Arabinose5-phosphate ⇌ D-Ribulose5-phosphate | cytosol | 5.3.1.13 | GAPFILLING | -
Chorismate hydroxymutase | Chorismate ⇌ Isochorismate | cytosol | 5.4.4.2 | GAPFILLING | -
dTTP:alpha-D-glucose-1-phosphate thymidylyltransferase | Glucose-1-phosphate + TTP ⇌ PPi + dTDPglucose | cytosol | 2.7.7.33 | GAPFILLING | -
dTDPglucose 4,6-hydro-lyase | dTDPglucose → H2O + dTDP-4-oxo-6-deoxy-D-glucose | cytosol | 4.2.1.46 | INITIALGAPFILLING | -
2-Amino-4-hydroxy-6-(erythro-1,2,3-trihydroxypropyl) | 3 H2O + 7,8-Dihydroneopterin 3'-triphosphate → 3 Phosphate + 3 H+ + Dihydroneopterin | cytosol | 3.1.3.1 | GAPFILLING | -
rxn03394 | NADPH + O2 + H+ + 2-Octaprenylphenol → H2O + NADP + 2-Octaprenyl-6-hydroxyphenol | cytosol | 1.14.13.- | GAPFILLING | -
(R)-2,3-Dihydroxy-3-methylpentanoate hydro-lyase | 2,3-Dihydroxy-3-methylvalerate → H2O + 3MOP | cytosol | 4.2.1.9 | GAPFILLING | -
(S)-3-methyl-2-oxopentanoate:NAD+ 2-oxidoreductase | NAD + CoA + 3MOP ⇌ NADH + CO2 + 2-Methylbutyryl-CoA | cytosol | 1.2.1.25 | GAPFILLING | -
2-Octaprenyl-3-methyl-6-methoxy-1,4-benzoquinone ,NADPH2:oxygen | NADPH + O2 + 2-Octaprenyl-3-methyl-6-methoxy-1,4-benzoquinone → H2O + NADP + 2-Octaprenyl-3-methyl-5-hydroxy-6-methoxy-1,4-benzoquinone | cytosol | 1.14.13.- | GAPFILLING | -
pyrimidine phosphatase | H2O + 5-Amino-6--5-phosphoribitylaminouracil → Phosphate + H+ + 4--1-D-Ribitylamino-5-aminouracil | cytosol | 3.1.3.- | GAPFILLING | -
Orthophosphate-ABC transport | H2O [cytosol] + ATP [cytosol] + Phosphate [extracellular] ⇌ ADP [cytosol] + 2 Phosphate [cytosol] + H+ [cytosol] | several | 3.6.3.27, 3.A.1.7.-, 7.3.2.1 | GAPFILLING | -
Manganese-ABC transport | H2O [cytosol] + ATP [cytosol] + Mn2+ [extracellular] → ADP [cytosol] + Phosphate [cytosol] + Mn2+ [cytosol] + H+ [cytosol] | several | 3.6.3.35, 3.A.1.15.-, 7.2.2.c | GAPFILLING | -
Zinc-ABC transport | H2O [cytosol] + ATP [cytosol] + Zn2+ [extracellular] → ADP [cytosol] + Phosphate [cytosol] + Zn2+ [cytosol] + H+ [cytosol] | several | 3.A.1.15.-, 7.2.2.s | GAPFILLING | -
ARGt2 | L-Arginine [extracellular] + H+ [extracellular] → L-Arginine [cytosol] + H+ [cytosol] | several | - | GAPFILLING | -
calcium transport via ABC system | H2O [cytosol] + ATP [cytosol] + Ca2+ [extracellular] → ADP [cytosol] + Phosphate [cytosol] + Ca2+ [cytosol] + H+ [cytosol] | several | 3.6.3.- | GAPFILLING | -
Copper transport via ABC system | H2O [cytosol] + ATP [cytosol] + Cu2+ [extracellular] → ADP [cytosol] + Phosphate [cytosol] + Cu2+ [cytosol] + H+ [cytosol] | several | - | GAPFILLING | -
Coproporphyrinogen:oxygen oxidoreductase(decarboxylating) | O2 + 2 H+ + CoproporphyrinogenIII ⇌ 2 H2O + 2 CO2 + ProtoporphyrinogenIX | cytosol | 1.3.3.3 | peg.1214 | -